Model Exported from COBRA Toolbox (emilpaulitz/PCM): exchange
Organism: an organism or community that the file does not name
26 reactions.

1. C00026[c]_EX (Exch_C00026[c])
   ⇌ alpha-Ketoglutarate, 2-Oxoglutarate [cytosol] + 5 constraint for import of oxaloacetate wrt carbon balance [chloroplast]

2. C00022[c]_EX (Exch_C00022[c])
   ⇌ Pyruvate [cytosol] + 3 constraint for import of oxaloacetate wrt carbon balance [chloroplast]

Boundary reactions, cytosol, both ways: Adenosine 5-triphosphate; Adenosine 5-diphosphate; Orthophosphate; Glucose; Oxaloacetate; Phosphoenolpyruvate; Dihydroxyacetone phosphate; Glyceraldehyde 3-phosphate; Malate; Glycolate; 3-Phosphoglycerate; D-Ribulose 5-phosphate; Maltose; D-Xylulose 5-phosphate; D-glycerate; D-Erythrose 4-phosphate; gamma-L-Glutamyl-L-cysteine; 5,6,7,8-Tetrahydrofolate; Ammonia; Selenate.

Boundary reactions, chloroplast, leaves the system: D-Alanine.

Boundary reactions, chloroplast, both ways: Pseudouridine; Hydrogen cyanide.

Boundary reactions, cytosol, leaves the system: Selenohomocysteine.